Vitamin B2 metabolism in Escherichia coli O104 H4 str 11 03439
Subsystem of AGORA2 Escherichia coli O104 H4 str 11 03439, a genome-scale metabolic model of Escherichia coli O104 H4 str 11 03439, version 2.01. It holds 14 reactions and 18 genes.

- D-ribulose 5-phosphate(2-) -> 3,4-dihydroxy-2-butanone 4-phosphate + Formate + H+ in the cytosol. 3,4-Dihydroxy-2-butanone-4-phosphate synthase (EC 4.1.99.12), encoded by 1240775.3.222_6.peg.
- 4-(1-D-Ribitylamino)-5-aminouracil + 3,4-dihydroxy-2-butanone 4-phosphate -> 6,7-Dimethyl-8-(1-D-ribityl)lumazine + 2 H2O + phosphate in the cytosol. riboflavin synthase (EC 2.5.1.9), encoded by 1240775.3.2455_8.peg.
- 2 6,7-Dimethyl-8-(1-D-ribityl)lumazine -> 4-(1-D-Ribitylamino)-5-aminouracil + Riboflavin in the cytosol. riboflavin synthase (EC 2.5.1.9), encoded by 1240775.3.3393_10.peg.
- ATP + Riboflavin -> ADP + FMN + H+ in the cytosol. Riboflavin Kinase (EC 2.7.1.26), encoded by 1240775.3.2028_19_17.peg.
- ATP + FMN + H+ -> FAD + Diphosphate in the cytosol. FMN Adenylyltransferase (EC 2.7.7.2), encoded by 1240775.3.2028_19_17.peg.
- FMN + H+ + NADH -> Reduced FMN + NAD+ in the cytosol. FMN reductase (EC 1.5.1.29), encoded by BAE62_RS19225 or WP_001028096.1.
- 2,5-Diamino-6-(ribosylamino)-4-(3H)-pyrimidinone 5-phosphate + H2O + H+ -> 5-Amino-6-(5-phosphoribosylamino)uracil + Ammonium in the cytosol. diaminohydroxyphosphoribosylaminopryrimidine deaminase (25drapp) (EC 3.5.4.26), encoded by 1240775.3.2454_2_5.peg.
- 5-Amino-6-(5-phosphoribosylamino)uracil + H+ + NADPH -> 5-Amino-6-(5-phosphoribitylamino)uracil + NADP+ in the cytosol. 5-amino-6-(5-phosphoribosylamino)uracil reductase (EC 1.1.1.193), encoded by 1240775.3.2454_2_5.peg.
- 5-Amino-6-(5-phosphoribitylamino)uracil + H2O -> 4-(1-D-Ribitylamino)-5-aminouracil + phosphate in the cytosol. pyrimidine phosphatase (EC 3.1.3.-), encoded by WP_001299673.1.
- 4 Fe2+ + 4 H+ + O2 -> 4 Fe3+ + 2 H2O in the cytosol. Ferroxidase (EC 1.16.3.1), encoded by BAE62_RS18575.
- GTP + 3 H2O -> 2,5-Diamino-6-hydroxy-4-(5-phosphoribosylamino)-pyrimidine + Formate + 2 H+ + Diphosphate in the cytosol. GTP cyclohydrolase II (EC 3.5.4.25), encoded by 1240775.3.2980.peg.
- 2,5-Diamino-6-hydroxy-4-(5-phosphoribosylamino)-pyrimidine + H2O + H+ -> 5-Amino-6-(5-phosphoribosylamino)uracil + Ammonium in the cytosol. diaminohydroxyphosphoribosylaminopyrimidine deaminase (EC 3.5.4.26), encoded by (BAE62_RS12150 and BAE62_RS12150) or (BAE62_RS26935 or WP_001295158.1).
- ATP + GTP -> AMP + Guanosine 3-diphosphate 5-triphosphate + H+ in the cytosol. GTP diphosphokinase (EC 2.7.6.5), encoded by BAE62_RS26370 or BAE62_RS04325 or WP_000226815.1.
- H2O + NMN -> phosphate + N-Ribosylnicotinamide in the cytosol. 5-Nucleotidase (dTMP) (EC 3.1.3.35, 3.1.3.5, 3.1.3.89), encoded by BAE62_RS12505 or BAE62_RS07805.